Cardiolipin Biosynthesis CL(i-12:0/i-18:0/i-21:0/i-22:0) (SMP0053286, PW054194)

Organism: Homo sapiens
Category: Disease

Summary:
Cardiolipin (CL) is an important component of the inner mitochondrial membrane where it constitutes about 20% of the total lipid composition. It is essential for the optimal function of numerous enzymes that are involved in mitochondrial energy metabolism. (Wikipedia) Cardiolipin biosynthesis occurs mainly in the mitochondria, but there also exists an alternative synthesis route for CDP-diacylglycerol that takes place in the endoplasmic reticulum. This second route may supplement this pathway. All membrane-localized enzymes are coloured dark green in the image. First, dihydroxyacetone phosphate (or glycerone phosphate) from glycolysis is used by the cytosolic enzyme glycerol-3-phosphate dehydrogenase [NAD(+)] to synthesize sn-glycerol 3-phosphate. Second, the mitochondrial outer membrane enzyme glycerol-3-phosphate acyltransferase esterifies an acyl-group to the sn-1 position of sn-glycerol 3-phosphate to form 1-acyl-sn-glycerol 3-phosphate (lysophosphatidic acid or LPA). Third, the enzyme 1-acyl-sn-glycerol-3-phosphate acyltransferase converts LPA into phosphatidic acid (PA or 1,2-diacyl-sn-glycerol 3-phosphate) by esterifying an acyl-group to the sn-2 position of the glycerol backbone. PA is then transferred to the inner mitochondrial membrane to continue cardiolipin synthesis. Fourth, magnesium-dependent phosphatidate cytidylyltransferase catalyzes the conversion of PA into CDP-diacylglycerol. Fifth, CDP-diacylglycerol--glycerol-3-phosphate 3-phosphatidyltransferase synthesizes phosphatidylglycerophosphate (PGP). Sixth, phosphatidylglycerophosphatase and protein-tyrosine phosphatase dephosphorylates PGP to form phosphatidylglycerol (PG). Last, cardiolipin synthase catalyzes the synthesis of cardiolipin by transferring a phosphatidyl group from a second CDP-diacylglycerol to PG. It requires a divalent metal cation cofactor. Newly synthesized cardiolipins undergo remodeling, a process carried out by the enzyme tafazzin. A mutated tafazzin gene disrupts this post-synthetic remodeling and causes Barth syndrome (BTHS), an X-linked human disease (PMID: 16973164). BTHS patients seem to lack acyl specificity and consequently, many potential cardiolipin species can exist (PMID: 16226238).

Reactions and transport:
1. NADH + Dihydroxyacetone phosphate + Hydrogen Ion => NAD + Glycerol 3-phosphate; catalyst: Glycerol-3-phosphate dehydrogenase [NAD(+)], cytoplasmic (GPD1)
2. Isododecanoyl-CoA + Glycerol 3-phosphate => Coenzyme A + LPA(i-12:0/0:0); catalyst: Glycerol-3-phosphate acyltransferase 1, mitochondrial (GPAM)
3. LPA(i-12:0/0:0) + Isooctadecanoyl-CoA => Coenzyme A + PA(i-12:0/i-18:0); catalyst: 1-acyl-sn-glycerol-3-phosphate acyltransferase epsilon (AGPAT5)
4. Cytidine triphosphate + PA(i-12:0/i-18:0) => CDP-DG(i-12:0/i-18:0) + Pyrophosphate; catalyst: Phosphatidate cytidylyltransferase 2 (CDS2); EC 2.7.7.41
5. CDP-DG(i-12:0/i-18:0) + Glycerol 3-phosphate => Cytidine monophosphate + PGP(i-12:0/i-18:0); catalyst: CDP-diacylglycerol--glycerol-3-phosphate 3-phosphatidyltransferase, mitochondrial (PGS1); EC 2.7.8.5
6. Water + PGP(i-12:0/i-18:0) => PG(i-12:0/i-18:0) + Phosphate; catalyst: Phosphatidylglycerophosphatase and protein-tyrosine phosphatase 1 (PTPMT1)
7. CDP-DG(i-21:0/i-22:0) + PG(i-12:0/i-18:0) => Cytidine monophosphate + CL(i-12:0/i-18:0/i-21:0/i-22:0); catalyst: Cardiolipin synthase (CRLS1)

Linked pathways:
Glycolysis via Dihydroxyacetone phosphate

Proteins:
Phosphatidate cytidylyltransferase 2 (CDS2, O95674); Cardiolipin synthase (CRLS1, Q9UJA2); CDP-diacylglycerol--glycerol-3-phosphate 3-phosphatidyltransferase, mitochondrial (PGS1, Q32NB8); Glycerol-3-phosphate acyltransferase 1, mitochondrial (GPAM, Q9HCL2); Glycerol-3-phosphate dehydrogenase [NAD(+)], cytoplasmic (GPD1, P21695); Phosphatidylglycerophosphatase and protein-tyrosine phosphatase 1 (PTPMT1, Q8WUK0); 1-acyl-sn-glycerol-3-phosphate acyltransferase epsilon (AGPAT5, Q9NUQ2)

Metabolites:
CDP-DG(i-12:0/i-18:0); CDP-DG(i-21:0/i-22:0); CL(i-12:0/i-18:0/i-21:0/i-22:0); Coenzyme A; Cytidine monophosphate; Cytidine triphosphate; Dihydroxyacetone phosphate; Glycerol 3-phosphate; Hydrogen Ion; Isododecanoyl-CoA; Isooctadecanoyl-CoA; LPA(i-12:0/0:0); NAD; NADH; PA(i-12:0/i-18:0); PG(i-12:0/i-18:0); PGP(i-12:0/i-18:0); Phosphate; Pyrophosphate; Water

References:
PMID 16678169, PMID 21173190, PMID 22409430, PMID 18238778, PMID 16460752, PMID 24549054, PMID 7772607, PMID 14702039, PMID 17974005